# Monobactam biosynthesis - Methanothermobacter sp. KEPCO-1
KEGG pathway metk00261
Organism: Methanothermobacter sp. KEPCO-1 (Prokaryotes > Archaea > Methanobacteriota > Methanothermobacter)
Genes are placed on KEGG's reference pathway by orthology. The organism may not use every step.
Class: Metabolism > Biosynthesis of other secondary metabolites

Monobactams are beta-lactam antibiotics containing a monocyclic beta-lactam nucleus, which is structurally different from penicillin and cephalosporin core structures with another fused ring. This diagram shows biosynthesis of nocardicin A, a naturally occurring monobactam, via the pentapeptide formed by condensation of L-4-hydroxyphenylglycine (L-pHPG), L-arginine and L-serine. Other naturally occurring monobactams are also shown but the biosynthetic pathway is not yet fully characterized. Sulfazecin and other 3-aminomonobactamic acid derivatives are derived from serine or threonine, and tabtoxinine-beta-lactam is a phytotoxin. Aztreonam, a synthetic monobactam originally isolated as SQ 26,180 from Chromobacterium violaceum, is the first clinically used monobactam.

Reactions
* L-Aspartate => 4-Phospho-L-aspartate. ATP + L-Aspartate <=> ADP + 4-Phospho-L-aspartate (R00480, EC 2.7.2.4). Catalysed by aspartate kinase: FVF72_07535.
* Pyruvate + L-Aspartate 4-semialdehyde => (2S,4S)-4-Hydroxy-2,3,4,5-tetrahydrodipicolinate. L-Aspartate 4-semialdehyde + Pyruvate <=> (2S,4S)-4-Hydroxy-2,3,4,5-tetrahydrodipicolinate + H2O (R10147, EC 4.3.3.7). Catalysed by 4-hydroxy-tetrahydrodipicolinate synthase: FVF72_07540.
* (2S,4S)-4-Hydroxy-2,3,4,5-tetrahydrodipicolinate => 2,3,4,5-Tetrahydrodipicolinate. 2,3,4,5-Tetrahydrodipicolinate + NAD+ + H2O <=> (2S,4S)-4-Hydroxy-2,3,4,5-tetrahydrodipicolinate + NADH + H+ (R04198, EC 1.17.1.8). Catalysed by 4-hydroxy-tetrahydrodipicolinate reductase: dapB (FVF72_07545).
* (2S,4S)-4-Hydroxy-2,3,4,5-tetrahydrodipicolinate => 2,3,4,5-Tetrahydrodipicolinate. 2,3,4,5-Tetrahydrodipicolinate + NADP+ + H2O <=> (2S,4S)-4-Hydroxy-2,3,4,5-tetrahydrodipicolinate + NADPH + H+ (R04199, EC 1.17.1.8). Catalysed by 4-hydroxy-tetrahydrodipicolinate reductase: dapB.

Other genes on the map
* asd (FVF72_07550): aspartate-semialdehyde dehydrogenase [K00133; EC 1.2.1.11]

Compounds on the reference map, across all species
S-Adenosyl-L-methionine; Pyruvate; L-Aspartate; Sulfate; L-Arginine; L-Serine; L-Tyrosine; L-Threonine; Adenylyl sulfate; L-Aspartate 4-semialdehyde; Isonocardicin A; 3-(4-Hydroxyphenyl)pyruvate; Nocardicin E; Nocardicin A; 4-Phospho-L-aspartate; (S)-4-Hydroxymandelate; 4-Hydroxyphenylglyoxylate; 2,3,4,5-Tetrahydrodipicolinate; N-Acetyl-L-2-amino-6-oxopimelate; L-4-Hydroxyphenylglycine; SQ 26180; Nocardicin C; Isonocardicin C; Nocardicin G; (2S,4S)-4-Hydroxy-2,3,4,5-tetrahydrodipicolinate; C20911; C20912; C20913; C20914; C20915; C20916; Tabtoxin; Tabtoxinine-beta-lactam; Isotabtoxin; Tabtoxinine-delta-lactam; N1-Acetyl-tabtoxinine-beta-lactam; Sulfazecin; MM 42842; 3alpha-Hydroxy-3-aminoacylmonobactamic acid

Related pathways
* Alanine, aspartate and glutamate metabolism; Glycine, serine and threonine metabolism; Lysine biosynthesis; Phenylalanine, tyrosine and tryptophan biosynthesis
